# Cardiolipin Biosynthesis CL(14:0/14:0/14:0/14:0) (SMP0082674, PW083692)

Organism: Caenorhabditis elegans
Category: Metabolic

## Reactions
1. NADH + Dihydroxyacetone phosphate + Hydrogen Ion => NAD + Glycerol 3-phosphate; enzyme: Glycerol-3-phosphate dehydrogenase [NAD(+)], cytoplasmic (gpdh-2)
2. Tetradecanoyl-CoA + Glycerol 3-phosphate => Coenzyme A + LPA(14:0/0:0); enzyme: Probable glycerol-3-phosphate acyltransferase, mitochondrial (acl-6)
3. LPA(14:0/0:0) + Tetradecanoyl-CoA => Coenzyme A + PA(14:0/14:0); enzyme: Putative 1-acyl-sn-glycerol-3-phosphate acyltransferase acl-1 (acl-1)
4. Transport: PA(14:0/14:0) [Mitochondrial Outer Membrane] => PA(14:0/14:0) [Mitochondrial Inner Membrane]
5. PA(14:0/14:0) + Cytidine triphosphate => CDP-DG(14:0/14:0) + Pyrophosphate; enzyme: Phosphatidate cytidylyltransferase (cdgs-1); EC 2.7.7.41
6. CDP-DG(14:0/14:0) + Glycerol 3-phosphate => Cytidine monophosphate + PGP(14:0/14:0); enzyme: CDP-diacylglycerol--glycerol-3-phosphate 3-phosphatidyltransferase (pgs-1); EC 2.7.8.5
7. Water + PGP(14:0/14:0) => PG(14:0/14:0) + Phosphate; enzyme: Uncharacterized protein (F13D11.3)
8. CDP-DG(14:0/14:0) + PG(14:0/14:0) => Cytidine monophosphate + CL(14:0/14:0/14:0/14:0); enzyme: Probable cardiolipin synthase (CMP-forming) (crls-1)

## Linked pathways
Glycolysis via Dihydroxyacetone phosphate

## Proteins
Probable glycerol-3-phosphate dehydrogenase 2 (gpdh-2, P34517); Probable cardiolipin synthase (CMP-forming) (crls-1, O01916); Uncharacterized protein (F13D11.3, Q19388); CDP-diacylglycerol--glycerol-3-phosphate 3-phosphatidyltransferase (pgs-1, Q9BL79); Phosphatidate cytidylyltransferase (cdgs-1, P53439); Putative 1-acyl-sn-glycerol-3-phosphate acyltransferase acl-1 (acl-1, Q93841); Probable glycerol-3-phosphate acyltransferase, mitochondrial (acl-6, Q22949)

## Metabolites
CDP-DG(14:0/14:0); CL(14:0/14:0/14:0/14:0); Coenzyme A; Cytidine monophosphate; Cytidine triphosphate; Dihydroxyacetone phosphate; Glycerol 3-phosphate; Hydrogen Ion; LPA(14:0/0:0); NAD; NADH; PA(14:0/14:0); PG(14:0/14:0); PGP(14:0/14:0); Phosphate; Pyrophosphate; Tetradecanoyl-CoA; Water

## Description
Cardiolipin (CL) is an important component of the inner mitochondrial membrane where it constitutes about 20% of the total lipid composition. It is essential for the optimal function of numerous enzymes that are involved in mitochondrial energy metabolism (Wikipedia). Cardiolipin biosynthesis occurs mainly in the mitochondria, but there also exists an alternative synthesis route for CDP-diacylglycerol that takes place in the endoplasmic reticulum. This second route may supplement this pathway. All membrane-localized enzymes are coloured dark green in the image. First, dihydroxyacetone phosphate (or glycerone phosphate) from glycolysis is used by the cytosolic enzyme glycerol-3-phosphate dehydrogenase [NAD(+)] to synthesize sn-glycerol 3-phosphate. Second, the mitochondrial outer membrane enzyme glycerol-3-phosphate acyltransferase esterifies an acyl-group to the sn-1 position of sn-glycerol 3-phosphate to form 1-acyl-sn-glycerol 3-phosphate (lysophosphatidic acid or LPA). Third, the enzyme 1-acyl-sn-glycerol-3-phosphate acyltransferase converts LPA into phosphatidic acid (PA or 1,2-diacyl-sn-glycerol 3-phosphate) by esterifying an acyl-group to the sn-2 position of the glycerol backbone. PA is then transferred to the inner mitochondrial membrane to continue cardiolipin synthesis. Fourth, magnesium-dependent phosphatidate cytidylyltransferase catalyzes the conversion of PA into CDP-diacylglycerol. Fifth, CDP-diacylglycerol--glycerol-3-phosphate 3-phosphatidyltransferase synthesizes phosphatidylglycerophosphate (PGP). Sixth, phosphatidylglycerophosphatase and protein-tyrosine phosphatase dephosphorylates PGP to form phosphatidylglycerol (PG). Last, cardiolipin synthase catalyzes the synthesis of cardiolipin by transferring a phosphatidyl group from a second CDP-diacylglycerol to PG.